Glycolysis/gluconeogenesis in Escherichia coli KTE99
Subsystem of AGORA2 Escherichia coli KTE99, a genome-scale metabolic model of Escherichia coli KTE99, version 2.01. It holds 38 reactions and 70 genes.

- Water + Salicin 6-phosphate → 2-(Hydroxymethyl)phenol + D-Glucose 6-phosphate in the cytosol. 6-phospho-beta-glucosidase (EC 3.2.1.86), encoded by WI3_RS08850 or WP_001350137.1 or WP_000078752.1 or WP_001534180.1 or WI3_RS04040 or WP_000643258.1 or WI3_RS15735.
- D-Glucose 6-phosphate ⇌ beta-D-glucose 6-phosphate in the cytosol. alpha-D-Glucose 6-phosphate ketol-isomerase (EC 5.3.1.9), encoded by WI3_RS02430 or WP_000789981.1.
- beta-D-glucose 6-phosphate ⇌ D-Fructose 6-phosphate in the cytosol. beta-D-Glucose 6-phosphate ketol-isomerase (EC 5.3.1.9), encoded by WP_000789981.1 or WI3_RS02430.
- ATP + D-Fructose 6-phosphate → ADP + D-Fructose 1,6-bisphosphate + proton in the cytosol. Phosphofructokinase (EC 2.7.1.11), encoded by 1169371.3.1755_23.peg or 1169371.3.4245_22.peg.
- D-Fructose 1,6-bisphosphate ⇌ Dihydroxyacetone phosphate + Glyceraldehyde 3-phosphate in the cytosol. Fructose-Bisphosphate Aldolase (EC 4.1.2.13), encoded by 1169371.3.2229_4.peg or 1169371.3.3045_5.peg or 1169371.3.3736_5.peg.
- Dihydroxyacetone phosphate ⇌ Glyceraldehyde 3-phosphate in the cytosol. Triose-Phosphate Isomerase (EC 5.3.1.1), encoded by 1169371.3.4248_45.peg.
- Glyceraldehyde 3-phosphate + Nicotinamide adenine dinucleotide + hydrogenphosphate ⇌ 3-Phospho-D-glyceroyl phosphate + proton + Nicotinamide adenine dinucleotide - reduced in the cytosol. Glyceraldehyde-3-Phosphate Dehydrogenase (EC 1.2.1.12, 1.2.1.59), encoded by 1169371.3.1485_11.peg.
- 3-Phospho-D-glyceroyl phosphate + Water → 3-Phospho-D-glycerate + proton + hydrogenphosphate in the cytosol. Acylphosphatase (EC 3.6.1.7), encoded by WI3_RS18375.
- 3-Phospho-D-glycerate + ATP ⇌ 3-Phospho-D-glyceroyl phosphate + ADP in the cytosol. Phosphoglycerate Kinase (EC 2.7.2.3), encoded by 1169371.3.3046_30.peg.
- 3-Phospho-D-glyceroyl phosphate ⇌ 2,3-bisphosphonato-D-glycerate(5-) + proton in the cytosol. Diphosphoglyceromutase (EC 5.4.2.4), encoded by WI3_RS12890.
- D-Glycerate 2-phosphate ⇌ 3-Phospho-D-glycerate in the cytosol. Phosphoglycerate Mutase (EC 5.4.2.1, 5.4.2.11, 5.4.2.12), encoded by 1169371.3.820_33.peg or 1169371.3.86_33.peg.
- D-Fructose 1,6-bisphosphate + Water → D-Fructose 6-phosphate + hydrogenphosphate in the cytosol. Fructose-Bisphosphatase (EC 3.1.3.11), encoded by 1169371.3.3055_10.peg or 1169371.3.4254_10.peg or 1169371.3.4606_8.peg.
- D-Glucose 6-phosphate ⇌ D-Fructose 6-phosphate in the cytosol. Glucose-6-Phosphate Isomerase (EC 5.3.1.9), encoded by 1169371.3.4361_27.peg.
- beta D-Glucose 1-phosphate ⇌ beta-D-glucose 6-phosphate in the cytosol. phosphoglucomutase (EC 5.4.2.2), encoded by (WI3_RS16455 or WP_001534213.1) or (WP_001534213.1 or WI3_RS16455).
- D-Glucose 1-phosphate ⇌ D-Glucose 6-phosphate in the cytosol. Phosphoglucomutase (EC 5.4.2.2, 5.4.2.5, 5.4.2.8), encoded by WI3_RS19665 or (WI3_RS16455 or WP_001534213.1).
- Water + Salicin 6-phosphate → 2-(Hydroxymethyl)phenol + beta-D-glucose 6-phosphate in the cytosol. Salicin 6 phosphate glucohydrolase (EC 3.2.1.86), encoded by (WP_000643258.1 or WI3_RS15735 or WI3_RS04040 or WP_000078752.1 or WP_001350137.1 or WI3_RS08850 or WP_001534180.1) or (WP_001534180.1 or WP_001350137.1 or WI3_RS08850 or WP_000078752.1 or WI3_RS04040 or WI3_RS15735 or WP_000643258.1).
- Arbutin 6-phosphate + Water → D-Glucose 6-phosphate + Hydroquinone in the cytosol. Arbutin 6-phosphate glucohydrolase (EC 3.2.1.86), encoded by WP_001350137.1 or WI3_RS08850 or WP_000078752.1 or WP_001534180.1 or WI3_RS04040 or WI3_RS15735 or WP_000643258.1.
- Arbutin 6-phosphate + Water → beta-D-glucose 6-phosphate + Hydroquinone in the cytosol. Arbutin 6-phosphate glucohydrolase (EC 3.2.1.86), encoded by (WP_001534180.1 or WP_000078752.1 or WP_001350137.1 or WI3_RS08850 or WI3_RS15735 or WP_000643258.1 or WI3_RS04040) or (WI3_RS04040 or WI3_RS15735 or WP_000643258.1 or WP_001534180.1 or WI3_RS08850 or WP_001350137.1 or WP_000078752.1).
- alpha-D-Hexose 1-phosphate ⇌ alpha-D-Hexose 6-phosphate in the cytosol. alpha-D-Hexose 1-phosphate 1,6-phosphomutase, encoded by WP_001534213.1 or WI3_RS16455.
- Ethanol + Nicotinamide adenine dinucleotide ⇌ Acetaldehyde + proton + Nicotinamide adenine dinucleotide - reduced in the cytosol. alcohol dehydrogenase (ethanol) (EC 1.1.1.1, 1.1.1.71), encoded by (WP_000737369.1 or WI3_RS16825 or WI3_RS15935 or WI3_RS04880 or WP_001058819.1 or WP_000234746.1 or WI3_RS19725 or WI3_RS03200 or WI3_RS21205 or WP_001528388.1 or WI3_RS01090) or (WI3_RS15935 or WI3_RS04880 or WI3_RS16825 or WP_001058819.1 or WP_000737369.1 or WI3_RS01090 or WP_001528388.1 or WI3_RS21205 or WP_000234746.1 or WI3_RS03200 or WI3_RS19725).
- Acetaldehyde + Water + Nicotinamide adenine dinucleotide → Acetate + 2 proton + Nicotinamide adenine dinucleotide - reduced in the cytosol. Aldehyde Dehydrogenase (Acetaldehyde, NAD) (EC 1.2.1.3, 1.2.1.5), encoded by WP_000153502.1 or WP_000115964.1 or WP_000183973.1.
- Acetate + ATP + Coenzyme A → Acetyl-CoA + AMP + Diphosphate in the cytosol. Acetyl Coenzyme A Synthetase (EC 6.2.1.1), encoded by WP_000078223.1 or WI3_RS02130.
- S-Acetyldihydrolipoamide + Coenzyme A ⇌ Acetyl-CoA + dihydrolipoamide in the cytosol. pyruvate dehydrogenase (dihydrolipoamide) reversible (EC 2.3.1.12), encoded by WI3_RS22240.
- dihydrolipoamide + Nicotinamide adenine dinucleotide → proton + lipoamide + Nicotinamide adenine dinucleotide - reduced in the cytosol. pyruvate dehydrogenase (dihydrolipoamide dehydrogenase) (EC 1.8.1.4), encoded by WI3_RS22235 or WI3_RS02245 or WI3_RS22235 or WI3_RS21325.
- D-Glyceraldehyde + Water + Nicotinamide adenine dinucleotide → D-glycerate + 2 proton + Nicotinamide adenine dinucleotide - reduced in the cytosol. aldehyde dehydrogenase D glyceraldehyde NAD, encoded by WP_000153502.1 or WP_000183973.1 or WP_000115964.1.
- 6-Phospho-beta-D-glucosyl-(1,4)-D-glucose + Water → D-Glucose 6-phosphate + D-glucose in the cytosol. 6-phospho-beta-glucosidase (EC 3.2.1.86), encoded by (WP_001534180.1 or WI3_RS08850 or WP_001350137.1 or WP_000078752.1 or WI3_RS04040 or WP_000643258.1 or WI3_RS15735) or (WP_001350137.1 or WI3_RS08850 or WP_000078752.1 or WP_001534180.1 or WI3_RS04040 or WP_000643258.1 or WI3_RS15735).
- beta D-glucose ⇌ D-glucose in the cytosol. aldose 1-epimerase (glucose), reversible (EC 5.1.3.3), encoded by (WI3_RS03185 or WI3_RS19385) or WI3_RS19370.
- ATP + D-glucose → ADP + D-Glucose 6-phosphate + proton in the cytosol. Hexokinase (D-Glucose:ATP) (EC 2.7.1.1, 2.7.1.2), encoded by WP_000170355.1 or WI3_RS11085.
- D-Glycerate 2-phosphate ⇌ Water + Phosphoenolpyruvate in the cytosol. Enolase (EC 4.2.1.11), encoded by 1169371.3.2892_3.peg.
- ADP + proton + Phosphoenolpyruvate → ATP + Pyruvate in the cytosol. Pyruvate Kinase (EC 2.7.1.40), encoded by 1169371.3.1707_36.peg or 1169371.3.1891_36.peg.
- L-lactate + Nicotinamide adenine dinucleotide ⇌ proton + Nicotinamide adenine dinucleotide - reduced + Pyruvate in the cytosol. L-Lactate Dehydrogenase (EC 1.1.1.27), encoded by (WI3_RS13120 or WI3_RS04800) or (WI3_RS04800 or WI3_RS13120).
- ATP + Water + Pyruvate → AMP + 2 proton + Phosphoenolpyruvate + hydrogenphosphate in the cytosol. phosphoenolpyruvate synthase (EC 2.7.9.2), encoded by WP_000069372.1 or WI3_RS15040.
- ATP + D-Fructose 1-phosphate → ADP + D-Fructose 1,6-bisphosphate + proton in the cytosol. fructose-1-phosphate kinase (EC 2.7.1.56), encoded by ((WI3_RS12320 or WP_000091263.1) and unknown gene) or (WP_000053414.1 or WI3_RS19380).
- D-Glucose 1-phosphate + Water → D-glucose + hydrogenphosphate in the cytosol. Glucose-1-phosphatase, irreversible, encoded by WI3_RS18250.
- ATP + D-Glucose 1-phosphate + proton → ADP alpha-D-glucoside(2-) + Diphosphate in the cytosol. glucose-1-phosphate adenylyltransferase (EC 2.7.7.27), encoded by (WP_000253975.1 or WI3_RS05710) and unknown gene.
- ATP + beta D-glucose → ADP + beta-D-glucose 6-phosphate + proton in the cytosol. ATPD-glucose 6-phosphotransferase (EC 2.7.1.1), encoded by WP_000170355.1 or WI3_RS11085.
- 3-Phospho-D-erythronate ⇌ Water + Phosphoenol-4-deoxy-3-tetrulosonate in the cytosol. 3-Phospho-D-erythronate hydro-lyase, encoded by WP_001255606.1 or WI3_RS11860.
- ATP + D-Tagatose 6-phosphate → ADP + proton + D-Tagatose 1,6-biphosphate in the cytosol. Phosphofructokinase (EC 2.7.1.11), encoded by ((WP_000091263.1 or WI3_RS12320) and unknown gene) or WI3_RS03025 or (WI3_RS19380 or WP_000053414.1).